AGORA2 Paenisporosarcina sp HGH0030: Vitamin B6 metabolism
Organism: Paenisporosarcina sp HGH0030
5 reactions and 5 genes.
Reactions are grouped by the subsystem they have in other AGORA2 strains.

reaction | equation | compartment | EC | gene rule | PMID
E4PD: Erythrose 4-phosphate dehydrogenase | D-Erythrose 4-phosphate + H2O + NAD+ <-> 4-Phospho-D-erythronate + 2 H+ + NADH | cytoplasm | 1.2.1.72 | HMPREF1210_RS12615 or HMPREF1210_RS00885 | -
PDX5PO: Pyridoxine 5-Phosphate Oxidase | O2 + Pyridoxine 5-phosphate -> Hydrogen peroxide + Pyridoxal 5-phosphate | cytoplasm | 1.4.3.5 | HMPREF1210_RS00370 | -
PDX5PO2: pyridoxine 5-phosphate oxidase (anaerboic | NAD+ + Pyridoxine 5-phosphate -> H+ + NADH + Pyridoxal 5-phosphate | cytoplasm | 1.4.3.5 | - | -
PLPS: Pyridoxine biosynthesis glutamine amidotransferase | Glyceraldehyde 3-phosphate + L-glutamine + D-ribulose 5-phosphate(2-) -> L-glutamate + 3 H2O + H+ + phosphate + Pyridoxal 5-phosphate | cytoplasm | 2.4.2.- | HMPREF1210_RS11970 or HMPREF1210_RS11965 | -
PYAM5POr: Pyridoxamine 5-Phosphate Oxidase | H2O + O2 + Pyridoxamine 5-phosphate -> Hydrogen peroxide + Ammonium + Pyridoxal 5-phosphate | cytoplasm | 1.4.3.5 | HMPREF1210_RS00370 | -

Genes: HMPREF1210_RS12615, HMPREF1210_RS00885, HMPREF1210_RS00370, HMPREF1210_RS11970, HMPREF1210_RS11965